Model Exported from COBRA Toolbox (emilpaulitz/PCM): MetaCyc:purine deoxyribonucleosides salvage
Organism: an organism or community that the file does not name
3 reactions and 5 genes.

- Adenosine 5-triphosphate + dAMP <-> Adenosine 5-diphosphate + dADP in the chloroplast. ATP:dAMP phosphotransferase (EC 2.7.4.3), encoded by T459_24499.
- Adenosine 5-triphosphate + dADP -> Adenosine 5-diphosphate + dATP in the chloroplast. ATP:dADP phosphotransferase (EC 2.7.4.6), encoded by T459_10030 or T459_17786 or lcl_AYRZ02000001.1_prot_PHT92251.1_133 or lcl_AYRZ02000001.1_prot_PHT96056.1_3938.
- Adenosine 5-triphosphate + H+, proton + dGDP -> Adenosine 5-diphosphate + dGTP in the chloroplast. ATP:dGDP phosphotransferase (EC 2.7.4.6), encoded by T459_10030 or T459_17786 or lcl_AYRZ02000001.1_prot_PHT92251.1_133 or lcl_AYRZ02000001.1_prot_PHT96056.1_3938.